AGORA2 Streptococcus pneumoniae GA44288: Starch and sucrose metabolism
Organism: Streptococcus pneumoniae GA44288
19 reactions and 7 genes.

reaction | equation | compartment | EC | gene rule | PMID
Amylomaltase (maltotriose) | Maltose + maltotriose -> D-glucose + Maltotetraose | cytosol | 2.4.1.25 | SPAR81_RS13035 | -
beta-glucosidase (methyl-alpha-D-glucoside) | H2O + alpha-Methyl-D-glucoside <-> D-glucose + methanol | cytosol | 3.2.1.21 | SPAR81_RS12525 or SPAR81_RS04540 | -
beta-glucosidase | H2O + beta-Methylglucoside <-> D-glucose + methanol | cytosol | 3.2.1.21 | SPAR81_RS12525 or SPAR81_RS04540 | -
Amylomaltase (maltotetraose) | Maltose + Maltotetraose -> D-glucose + maltopentaose | cytosol | 2.4.1.25 | SPAR81_RS13035 | -
Amylomaltase (maltopentaose) | Maltose + maltopentaose -> D-glucose + Maltohexaose | cytosol | 2.4.1.25 | SPAR81_RS13035 | -
Amylomaltase (maltohexaose) | Maltose + Maltohexaose -> D-glucose + maltoheptaose | cytosol | 2.4.1.25 | SPAR81_RS13035 | -
Maltodextrin phosphorylase (maltoheptaose) | maltoheptaose + phosphate <-> D-Glucose 1-phosphate + Maltohexaose | cytosol | 2.4.1.1 | SPAR81_RS13030 | -
Maltodextrin phosphorylase (maltopentaose) | maltopentaose + phosphate <-> D-Glucose 1-phosphate + Maltotetraose | cytosol | 2.4.1.1 | SPAR81_RS13030 | -
Maltodextrin phosphorylase (maltohexaose) | Maltohexaose + phosphate <-> D-Glucose 1-phosphate + maltopentaose | cytosol | 2.4.1.1 | SPAR81_RS13030 | -
Alpha-Amylase, Extracellular (Glygn2 -> Glygn4) | glycogen, structure 2 (glycogenin-1,6-{7[1,4-Glc], 4[1,4-Glc]}) + 8 H2O -> 8 D-glucose + glycogen, structure 4 (glycogenin-1,6-{2[1,4-Glc], [1,4-Glc]}) | extracellular space | - | - | -
Oligo-1, 6-Glucosidase (Glygn4 -> Glygn5), Extracellular | glycogen, structure 4 (glycogenin-1,6-{2[1,4-Glc], [1,4-Glc]}) + H2O -> D-glucose + glycogen, structure 5 (glycogenin-2[1,4-Glc]) | extracellular space | - | - | -
Glucoamylase, Extracellular (Glygn5 -> Malt) | glycogen, structure 5 (glycogenin-2[1,4-Glc]) + H2O -> Tyr-194 of apo-glycogenin protein (primer for glycogen synthesis) + Maltose | extracellular space | - | - | -
1,4-beta-D-Glucan glucohydrolase | cellobiose + H2O -> 2 D-glucose | cytosol | 3.2.1.21 | SPAR81_RS12525 or SPAR81_RS04540 | -
beta-fructofuranosidase | H2O + Sucrose 6-phosphate -> D-Fructose + D-Glucose 6-phosphate | cytosol | 3.2.1.26 | - | -
glycogen synthase (ADPGlc) | ADP alpha-D-glucoside(2-) -> ADP + Glycogen + H+ | cytosol | 2.4.1.21 | SPAR81_RS08615 | -
glycogen phosphorylase | Glycogen + phosphate -> D-Glucose 1-phosphate | cytosol | - | SPAR81_RS13030 | -
Alpha-Glucosidase | H2O + Maltose -> 2 D-glucose | cytosol | 3.2.1.20 | SPAR81_RS04705 | -
maltose-6-phosphate hydrolase | H2O + Maltose 6-phosphate -> D-Glucose 6-phosphate + D-glucose | cytosol | 3.2.1.122 | - | -
trehalose-6-phosphate hydrolase | H2O + alpha,alpha-Trehalose 6-phosphate -> D-Glucose 6-phosphate + D-glucose | cytosol | 3.2.1.93 | SPAR81_RS11585 | -